One subsystem of AGORA2 Streptococcus agalactiae GB00247, a genome-scale metabolic model of Streptococcus agalactiae GB00247, version 2.01: 473 reactions and 139 genes (part 2 of 3).

- Diclofenac Acyl Glucuronide [extracellular space] -> Diclofenac Acyl Glucuronide [cytosol]. transport of D-Glucuronate Diclofenac Acyl Glucuronide, encoded by 1154912.3.1652_58.peg or 1154912.3.1653_58.peg.
- Diclofenac [cytosol] -> Diclofenac [extracellular space]. beta-glucuronidase reaction product export Diclofenac, no gene assigned.
- Di-N-Desethylamiodarone Glucuronide Conjugate (DDEA_Glc) [extracellular space] -> Di-N-Desethylamiodarone Glucuronide Conjugate (DDEA_Glc) [cytosol]. transport of D-Glucuronate Di-N-Desethylamiodarone Glucuronide Conjugate (DDEA_Glc), encoded by 1154912.3.1652_58.peg or 1154912.3.1653_58.peg.
- Di-N-Desethylamiodarone (DDEA) [cytosol] -> Di-N-Desethylamiodarone (DDEA) [extracellular space]. beta-glucuronidase reaction product export Di-N-Desethylamiodarone (DDEA), no gene assigned.
- Desmethylastemozole Glucuronide [extracellular space] -> Desmethylastemozole Glucuronide [cytosol]. transport of D-Glucuronate Desmethylastemozole Glucuronide, encoded by 1154912.3.1652_58.peg or 1154912.3.1653_58.peg.
- Desmethylastemizole [cytosol] -> Desmethylastemizole [extracellular space]. beta-glucuronidase reaction product export Desmethylastemizole, no gene assigned.
- ATP [cytosol] + Gemcitabine [extracellular space] + H2O [cytosol] -> ADP [cytosol] + Gemcitabine [cytosol] + H+ [cytosol] + phosphate [cytosol]. Gemcitabine (2,2-difluorodeoxycytidine) Purine nucleoside ABC transporter, encoded by 1154912.3.1422_25.peg or 1154912.3.1423_24.peg or 1154912.3.1424_23.peg or 1154912.3.1425_22.peg or 1154912.3.1431_23.peg.
- 2,2-Difluorodeoxyuridine [cytosol] -> 2,2-Difluorodeoxyuridine [extracellular space]. 2,2-Difluorodeoxyuridine export, encoded by 1154912.3.1422_25.peg or 1154912.3.1423_24.peg or 1154912.3.1424_23.peg or 1154912.3.1425_22.peg or 1154912.3.1431_23.peg.
- Digoxin 16-Glucuronide [extracellular space] -> Digoxin 16-Glucuronide [cytosol]. transport of D-Glucuronate Digoxin 16-Glucuronide, encoded by 1154912.3.1652_58.peg or 1154912.3.1653_58.peg.
- Digoxin [cytosol] -> Digoxin [extracellular space]. beta-glucuronidase reaction product export Digoxin, no gene assigned.
- Deleobuvir Glucuronide [extracellular space] -> Deleobuvir Glucuronide [cytosol]. transport of D-Glucuronate Deleobuvir Glucuronide, encoded by 1154912.3.1652_58.peg or 1154912.3.1653_58.peg.
- Deleobuvir [cytosol] -> Deleobuvir [extracellular space]. beta-glucuronidase reaction product export Deleobuvir, no gene assigned.
- 5-O-Desmethyl Donepezil [cytosol] -> 5-O-Desmethyl Donepezil [extracellular space]. beta-glucuronidase reaction product export 5-O-Desmethyl Donepezil, no gene assigned.
- 6-O-Desmethyldonepezil [cytosol] -> 6-O-Desmethyldonepezil [extracellular space]. beta-glucuronidase reaction product export 6-O-Desmethyldonepezil, no gene assigned.
- Donepezil Metabolite M11 [extracellular space] -> Donepezil Metabolite M11 [cytosol]. transport of D-Glucuronate Donepezil Metabolite M11, encoded by 1154912.3.1652_58.peg or 1154912.3.1653_58.peg.
- Donepezil Metabolite M12 [extracellular space] -> Donepezil Metabolite M12 [cytosol]. transport of D-Glucuronate Donepezil Metabolite M12, encoded by 1154912.3.1652_58.peg or 1154912.3.1653_58.peg.
- Donepezil Metabolite M13 [extracellular space] -> Donepezil Metabolite M13 [cytosol]. transport of D-Glucuronate Donepezil Metabolite M13, encoded by 1154912.3.1652_58.peg or 1154912.3.1653_58.peg.
- Donepezil Metabolite M14 [extracellular space] -> Donepezil Metabolite M14 [cytosol]. transport of D-Glucuronate Donepezil Metabolite M14, encoded by 1154912.3.1652_58.peg or 1154912.3.1653_58.peg.
- Donepezil Metabolite M9 [cytosol] -> Donepezil Metabolite M9 [extracellular space]. beta-glucuronidase reaction product export Donepezil Metabolite M9, no gene assigned.
- Etravarine Dihydroxylated Glucuronide [extracellular space] -> Etravarine Dihydroxylated Glucuronide [cytosol]. transport of D-Glucuronate Etravarine Dihydroxylated Glucuronide, encoded by 1154912.3.1652_58.peg or 1154912.3.1653_58.peg.
- Etravarine Dihydroxylated (M4, M5, M6) [cytosol] -> Etravarine Dihydroxylated (M4, M5, M6) [extracellular space]. beta-glucuronidase reaction product export Etravarine Dihydroxylated (M4  M5  M6), no gene assigned.
- Dihydroxyvoriconazole Glucuronide [extracellular space] -> Dihydroxyvoriconazole Glucuronide [cytosol]. transport of D-Glucuronate Dihydroxyvoriconazole Glucuronide, encoded by 1154912.3.1652_58.peg or 1154912.3.1653_58.peg.
- Dihydroxyvoriconazole [cytosol] -> Dihydroxyvoriconazole [extracellular space]. beta-glucuronidase reaction product export Dihydroxyvoriconazole, no gene assigned.
- ATP [cytosol] + 2-deoxy-D-ribose [extracellular space] + H2O [cytosol] -> ADP [cytosol] + 2-deoxy-D-ribose [cytosol] + H+ [cytosol] + phosphate [cytosol]. Deoxyribose transport via ABC system, encoded by SAG0321_RS116300 and SAG0321_RS116305 and SAG0321_RS116295 and SAG0321_RS116310.
- Dextrorphan O-Glucuronide [extracellular space] -> Dextrorphan O-Glucuronide [cytosol]. transport of D-Glucuronate Dextrorphan O-Glucuronide, encoded by 1154912.3.1652_58.peg or 1154912.3.1653_58.peg.
- Dextrorphan [cytosol] -> Dextrorphan [extracellular space]. beta-glucuronidase reaction product export Dextrorphan, no gene assigned.
- H+ [extracellular space] + D-lactate [extracellular space] <-> H+ [cytosol] + D-lactate [cytosol]. D-Lactate Transport via Proton Symport, no gene assigned.
- Efavirenz Glucuronide [extracellular space] -> Efavirenz Glucuronide [cytosol]. transport of D-Glucuronate Efavirenz Glucuronide, encoded by 1154912.3.1652_58.peg or 1154912.3.1653_58.peg.
- Efavirenz [cytosol] -> Efavirenz [extracellular space]. beta-glucuronidase reaction product export Efavirenz, no gene assigned.
- Eltrombopag Glucuronide (M2) [extracellular space] -> Eltrombopag Glucuronide (M2) [cytosol]. transport of D-Glucuronate Eltrombopag Glucuronide (M2), encoded by 1154912.3.1652_58.peg or 1154912.3.1653_58.peg.
- Eltrombopag M3 (Glucuronide Conjugate) [extracellular space] -> Eltrombopag M3 (Glucuronide Conjugate) [cytosol]. transport of D-Glucuronate Eltrombopag M3 (Glucuronide Conjugate), encoded by 1154912.3.1652_58.peg or 1154912.3.1653_58.peg.
- Eltrombopag M4 (Glucuronide Conjugate) [extracellular space] -> Eltrombopag M4 (Glucuronide Conjugate) [cytosol]. transport of D-Glucuronate Eltrombopag M4 (Glucuronide Conjugate), encoded by 1154912.3.1652_58.peg or 1154912.3.1653_58.peg.
- Eltrombopag [cytosol] -> Eltrombopag [extracellular space]. beta-glucuronidase reaction product export Eltrombopag, no gene assigned.
- Estradiol c [cytosol] -> Estradiol c [extracellular space]. beta-glucuronidase reaction product export estradiol, no gene assigned.
- 17beta-estradiol 3-glucosiduronic acid [extracellular space] -> 17beta-estradiol 3-glucosiduronic acid [cytosol]. Transport of estradiol-17-glucuronide, encoded by 1154912.3.1652_58.peg or 1154912.3.1653_58.peg.
- Estriol c [cytosol] -> Estriol c [extracellular space]. beta-glucuronidase reaction product export estriol, no gene assigned.
- Estrone cytosol [cytosol] -> Estrone cytosol [extracellular space]. beta-glucuronidase reaction product export estrone, no gene assigned.
- estrone 3-glucosiduronic acid [extracellular space] -> estrone 3-glucosiduronic acid [cytosol]. Transport of Estrone-3-glucuronide, encoded by 1154912.3.1652_58.peg or 1154912.3.1653_58.peg.
- Ethanol [extracellular space] + H+ [extracellular space] <-> Ethanol [cytosol] + H+ [cytosol]. ethanol reversible transport via proton symport, no gene assigned.
- Ezetimibe Glucuronide [extracellular space] -> Ezetimibe Glucuronide [cytosol]. transport of D-Glucuronate Ezetimibe Glucuronide, encoded by 1154912.3.1652_58.peg or 1154912.3.1653_58.peg.
- Ezetimibe [cytosol] -> Ezetimibe [extracellular space]. beta-glucuronidase reaction product export Ezetimibe, no gene assigned.
- ATP [cytosol] + Fe2+ [extracellular space] + H2O [cytosol] -> ADP [cytosol] + Fe2+ [cytosol] + H+ [cytosol] + phosphate [cytosol]. iron (II) transport via ABC system, no gene assigned.
- ATP [cytosol] + Fe3+ [extracellular space] + H2O [cytosol] -> ADP [cytosol] + Fe3+ [cytosol] + H+ [cytosol] + phosphate [cytosol]. iron (III) transport via ABC system (EC 3.6.3.30), no gene assigned.
- ATP [cytosol] + Ferrichrome [extracellular space] + H2O [cytosol] -> ADP [cytosol] + Ferrichrome [cytosol] + H+ [cytosol] + phosphate [cytosol]. Ferrichrome transport via ABC module, encoded by (unknown gene and SAG0321_RS113325 and unknown genes and (SAG0321_RS113335 or SAG0321_RS110580)).
- ATP [cytosol] + 2 Citrate [extracellular space] + Fe3+ [extracellular space] + H2O [cytosol] -> ADP [cytosol] + 2 Citrate [cytosol] + Fe3+ [cytosol] + H+ [cytosol] + phosphate [cytosol]. iron (III) dicitrate transport via ABC system, encoded by SAG0321_RS113340.
- ATP [cytosol] + Folate [cytosol] + H2O [cytosol] -> ADP [cytosol] + Folate [extracellular space] + H+ [cytosol] + phosphate [cytosol]. Folate Transport by ABCa11, encoded by 1154912.3.419_27.peg.
- Formate [extracellular space] <-> Formate [cytosol]. formate transport via diffusion, no gene assigned.
- D-Fructose [extracellular space] + Phosphoenolpyruvate [cytosol] -> D-Fructose 1-phosphate [cytosol] + Pyruvate [cytosol]. D-fructose transport via PEP:Pyr PTS, encoded by SAG0321_RS112475 and SAG0321_RS110325 and SAG0321_RS110325 and unknown gene and SAG0321_RS110325.
- fluvstatin-glucuronide [extracellular space] -> fluvstatin-glucuronide [cytosol]. transport of D-Glucuronate fluvstatin-glucuronide, encoded by 1154912.3.1652_58.peg or 1154912.3.1653_58.peg.
- des-isopropyl-dihydro-fluvastatin-tetranor-glucuronide [extracellular space] -> des-isopropyl-dihydro-fluvastatin-tetranor-glucuronide [cytosol]. transport of D-Glucuronate des-isopropyl-dihydro-fluvastatin-tetranor-glucuronide, encoded by 1154912.3.1652_58.peg or 1154912.3.1653_58.peg.
- des-isopropyl-dihydro-fluvastatin-tetranor [cytosol] -> des-isopropyl-dihydro-fluvastatin-tetranor [extracellular space]. beta-glucuronidase reaction product export des-isopropyl-dihydro-fluvastatin-tetranor, no gene assigned.
- fluvastatin [cytosol] -> fluvastatin [extracellular space]. beta-glucuronidase reaction product export fluvastatin, no gene assigned.
- galactitol [extracellular space] + Phosphoenolpyruvate [cytosol] -> Galactitol 1-phosphate [cytosol] + Pyruvate [cytosol]. Galactitol transport via PEP:Pyr PTS, encoded by unknown gene and SAG0321_RS119100 and (SAG0321_RS119110 or SAG0321_RS119085) and SAG0321_RS112475 and (SAG0321_RS119105 or SAG0321_RS114365 or SAG0321_RS119090).
- ATP [cytosol] + D-Galactose [extracellular space] + H2O [cytosol] -> ADP [cytosol] + D-Galactose [cytosol] + H+ [cytosol] + phosphate [cytosol]. D-galactose transport via ABC system (EC 3.6.3.17), no gene assigned.
- D-Glucosamine [extracellular space] + Phosphoenolpyruvate [cytosol] -> D-Glucosamine 6-phosphate [cytosol] + Pyruvate [cytosol]. D-glucosamine transport via PEP:Pyr PTS, encoded by SAG0321_RS112475 and unknown gene.
- ATP [cytosol] + gamma-butyrobetaine [extracellular space] + H2O [cytosol] -> ADP [cytosol] + gamma-butyrobetaine [cytosol] + H+ [cytosol] + phosphate [cytosol]. gbbtn[c] ABC transport, encoded by SAG0321_RS114400 and SAG0321_RS114405 and SAG0321_RS114405.
- glucuronide-conjugate of 3-methoxy-acetaminophen [extracellular space] -> glucuronide-conjugate of 3-methoxy-acetaminophen [cytosol]. transport of D-Glucuronate glucuronide-conjugate of 3-methoxy-acetaminophen, encoded by 1154912.3.1652_58.peg or 1154912.3.1653_58.peg.
- D-glucuronate [extracellular space] + H+ [extracellular space] <-> D-glucuronate [cytosol] + H+ [cytosol]. glucuronate transport in via proton symport, no gene assigned.
- ATP [cytosol] + D-glucose [extracellular space] + H2O [cytosol] -> ADP [cytosol] + D-glucose [cytosol] + H+ [cytosol] + phosphate [cytosol]. D-glucose transport via ABC system (EC 3.6.3.17), encoded by (SAG0321_RS119130 and unknown genes or SAG0321_RS110985.
- D-glucose [extracellular space] + Phosphoenolpyruvate [cytosol] -> D-Glucose 6-phosphate [cytosol] + Pyruvate [cytosol]. D-glucose transport via PEP:Pyr PTS, encoded by unknown genes and SAG0321_RS112475 and unknown gene) or (SAG0321_RS111145 and SAG0321_RS111145).
- ATP [cytosol] + L-glutamine [extracellular space] + H2O [cytosol] -> ADP [cytosol] + L-glutamine [cytosol] + H+ [cytosol] + phosphate [cytosol]. L-glutamine transport via ABC system (EC 3.6.3.21), encoded by 1154912.3.814_24.peg.
- Galantamine Glucuronide [extracellular space] -> Galantamine Glucuronide [cytosol]. transport of D-Glucuronate Galantamine Glucuronide, encoded by 1154912.3.1652_58.peg or 1154912.3.1653_58.peg.
- Galantamine [cytosol] -> Galantamine [extracellular space]. beta-glucuronidase reaction product export Galantamine, no gene assigned.
- L-glutamate [extracellular space] + H+ [extracellular space] <-> L-glutamate [cytosol] + H+ [cytosol]. L-glutamate transport via proton symport, reversible, no gene assigned.
- ATP [cytosol] + Glycyl-L-asparagine [extracellular space] + H2O [cytosol] -> ADP [cytosol] + Glycyl-L-asparagine [cytosol] + H+ [cytosol] + phosphate [cytosol]. Glycyl-L-asparagine transport via ABC system, encoded by SAG0321_RS116465 or (SAG0321_RS115705 or SAG0321_RS116455) or (SAG0321_RS115710 or SAG0321_RS116460) or SAG0321_RS116445.
- ATP [cytosol] + Glycyl-L-aspartate [extracellular space] + H2O [cytosol] -> ADP [cytosol] + Glycyl-L-aspartate [cytosol] + H+ [cytosol] + phosphate [cytosol]. Glycyl-L-aspartate transport via ABC system, encoded by SAG0321_RS116465 or (SAG0321_RS115705 or SAG0321_RS116455) or (SAG0321_RS116460 or SAG0321_RS115710) or SAG0321_RS116445.
- ATP [cytosol] + glycine betaine [extracellular space] + H2O [cytosol] -> ADP [cytosol] + glycine betaine [cytosol] + H+ [cytosol] + phosphate [cytosol]. Glycine betaine transport via ABC system, encoded by (SAG0321_RS114405 and SAG0321_RS114400 and SAG0321_RS114405) or SAG0321_RS118030 or SAG0321_RS0110110 or SAG0321_RS114400.
- glycine betaine [extracellular space] + H+ [extracellular space] <-> glycine betaine [cytosol] + H+ [cytosol]. Glycine betaine transport via proton symport, reversible, encoded by SAG0321_RS07445 or SAG0321_RS117700.
- Glycerol 3-phosphate [extracellular space] + H+ [extracellular space] -> Glycerol 3-phosphate [cytosol] + H+ [cytosol]. glycerol-3-phosphate transport in via proton symport irreversible, encoded by SAG0321_RS116045.
- ATP [cytosol] + Gly-Cys [extracellular space] + H2O [cytosol] -> ADP [cytosol] + Gly-Cys [cytosol] + H+ [cytosol] + phosphate [cytosol]. Gly-Cys ABC transporter, encoded by SAG0321_RS116465 or (SAG0321_RS116455 or SAG0321_RS115705) or (SAG0321_RS115710 or SAG0321_RS116460) or SAG0321_RS116445.
- Glycerol [cytosol] <-> Glycerol [extracellular space]. Glycerol Transport via Channel, encoded by SAG0321_RS116555 or SAG0321_RS115105.
- ATP [cytosol] + Glycyl-L-glutamine [extracellular space] + H2O [cytosol] -> ADP [cytosol] + Glycyl-L-glutamine [cytosol] + H+ [cytosol] + phosphate [cytosol]. Glycyl-L-glutamine transport via ABC system, encoded by SAG0321_RS116465 or (SAG0321_RS115705 or SAG0321_RS116455) or (SAG0321_RS115710 or SAG0321_RS116460) or SAG0321_RS116445.
- ATP [cytosol] + Glycyl-L-glutamate [extracellular space] + H2O [cytosol] -> ADP [cytosol] + Glycyl-L-glutamate [cytosol] + H+ [cytosol] + phosphate [cytosol]. Glycyl-L-glutamate transport via ABC system, encoded by SAG0321_RS116465 or (SAG0321_RS116455 or SAG0321_RS115705) or (SAG0321_RS116460 or SAG0321_RS115710) or SAG0321_RS116445.
- Glycylleucine [extracellular space] + H+ [extracellular space] -> Glycylleucine [cytosol] + H+ [cytosol]. Transport of Glycylleucine by the Apical Pept1 Amino Acid Transporters, encoded by SAG0321_RS116465 or (SAG0321_RS115705 or SAG0321_RS116455) or (SAG0321_RS115710 or SAG0321_RS116460) or SAG0321_RS116445.
- ATP [cytosol] + Glycyl-L-methionine [extracellular space] + H2O [cytosol] -> ADP [cytosol] + Glycyl-L-methionine [cytosol] + H+ [cytosol] + phosphate [cytosol]. Glycyl-L-methionine transport via ABC system, encoded by SAG0321_RS116465 or (SAG0321_RS116455 or SAG0321_RS115705) or (SAG0321_RS115710 or SAG0321_RS116460) or SAG0321_RS116445.
- ATP [cytosol] + Glycylphenylalanine [extracellular space] + H2O [cytosol] -> ADP [cytosol] + Glycylphenylalanine [cytosol] + H+ [cytosol] + phosphate [cytosol]. Glycyl-L-phenylalanine transport via ABC system, encoded by SAG0321_RS116465 or (SAG0321_RS115705 or SAG0321_RS116455) or (SAG0321_RS115710 or SAG0321_RS116460) or SAG0321_RS116445.
- ATP [cytosol] + Glycylproline [extracellular space] + H2O [cytosol] -> ADP [cytosol] + Glycylproline [cytosol] + H+ [cytosol] + phosphate [cytosol]. Glycyl-L-proline transport via ABC system, encoded by SAG0321_RS116465 or (SAG0321_RS116455 or SAG0321_RS115705) or (SAG0321_RS116460 or SAG0321_RS115710) or SAG0321_RS116445.
- ATP [cytosol] + Glycyl-L-tyrosine [extracellular space] + H2O [cytosol] -> ADP [cytosol] + Glycyl-L-tyrosine [cytosol] + H+ [cytosol] + phosphate [cytosol]. Glycyl-L-tyrosine transport via ABC system, encoded by SAG0321_RS116465 or (SAG0321_RS116455 or SAG0321_RS115705) or (SAG0321_RS116460 or SAG0321_RS115710) or SAG0321_RS116445.
- Gemfibrozil 1-O-Beta-Glucuronide [extracellular space] -> Gemfibrozil 1-O-Beta-Glucuronide [cytosol]. transport of D-Glucuronate Gemfibrozil 1-O-Beta-Glucuronide, encoded by 1154912.3.1652_58.peg or 1154912.3.1653_58.peg.
- M3 Glucuronide [extracellular space] -> M3 Glucuronide [cytosol]. transport of D-Glucuronate M3 Glucuronide, encoded by 1154912.3.1652_58.peg or 1154912.3.1653_58.peg.
- Gemfibrozil M3 (Benzoic Acid Metabolite) [cytosol] -> Gemfibrozil M3 (Benzoic Acid Metabolite) [extracellular space]. beta-glucuronidase reaction product export Gemfibrozil M3 (Benzoic Acid Metabolite), no gene assigned.
- M2 Glucuronide [extracellular space] -> M2 Glucuronide [cytosol]. transport of D-Glucuronate M2 Glucuronide, encoded by 1154912.3.1652_58.peg or 1154912.3.1653_58.peg.
- Gemfibrozil M2 (Benzyl Alcohol Metabolite) [cytosol] -> Gemfibrozil M2 (Benzyl Alcohol Metabolite) [extracellular space]. beta-glucuronidase reaction product export Gemfibrozil M2 (Benzyl Alcohol Metabolite), no gene assigned.
- M1 Glucuronide [extracellular space] -> M1 Glucuronide [cytosol]. transport of D-Glucuronate M1 Glucuronide, encoded by 1154912.3.1652_58.peg or 1154912.3.1653_58.peg.
- Gemfibrozil M1 (4-Ring Hydroxylated Metabolite) [cytosol] -> Gemfibrozil M1 (4-Ring Hydroxylated Metabolite) [extracellular space]. beta-glucuronidase reaction product export Gemfibrozil M1 (4-Ring Hydroxylated Metabolite), no gene assigned.
- Gemfibrozil [cytosol] -> Gemfibrozil [extracellular space]. beta-glucuronidase reaction product export Gemfibrozil, no gene assigned.
- glucuronide-thiomethyl-acetaminophen conjugate [extracellular space] -> glucuronide-thiomethyl-acetaminophen conjugate [cytosol]. transport of D-Glucuronate glucuronide-thiomethyl-acetaminophen conjugate, encoded by 1154912.3.1652_58.peg or 1154912.3.1653_58.peg.
- H2O [extracellular space] <-> H2O [cytosol]. H2O Transport via Diffusion, no gene assigned.
- ATP [cytosol] + H2O [cytosol] + Protoheme [extracellular space] -> ADP [cytosol] + H+ [cytosol] + Protoheme [cytosol] + phosphate [cytosol]. Heme transport via ABC system (EC 3.6.3.41), no gene assigned.
- L-histidine [cytosol] <-> L-histidine [extracellular space]. Transport of L-Histidine by Y+ Transporter, encoded by 1154912.3.827_16.peg.
- 4-Amino-5-hydroxymethyl-2-methylpyrimidine [extracellular space] + ATP [cytosol] + H2O [cytosol] -> 4-Amino-5-hydroxymethyl-2-methylpyrimidine [cytosol] + ADP [cytosol] + H+ [cytosol] + phosphate [cytosol]. Hydroxymethylpyrimidine transport via ABC, encoded by 1154912.3.1512_28.peg or 1154912.3.1513_29.peg or 1154912.3.1514_26.peg.
- Hesperetin 3,7-Diglucuronide [extracellular space] -> Hesperetin 3,7-Diglucuronide [cytosol]. transport of D-Glucuronate Hesperetin 3 7-Diglucuronide, encoded by 1154912.3.1652_58.peg or 1154912.3.1653_58.peg.
- Hesperetin 3-O-Glucuronide 7-Sulfate [extracellular space] -> Hesperetin 3-O-Glucuronide 7-Sulfate [cytosol]. transport of D-Glucuronate Hesperetin 3-O-Glucuronide 7-Sulfate, encoded by 1154912.3.1652_58.peg or 1154912.3.1653_58.peg.
- Hesperetin 3-O-Sulfate [cytosol] -> Hesperetin 3-O-Sulfate [extracellular space]. beta-glucuronidase reaction product export Hesperetin 3-O-Sulfate, no gene assigned.
- Hesperetin 7-O-Glucuronide 3-Sulfate [extracellular space] -> Hesperetin 7-O-Glucuronide 3-Sulfate [cytosol]. transport of D-Glucuronate Hesperetin 7-O-Glucuronide 3-Sulfate, encoded by 1154912.3.1652_58.peg or 1154912.3.1653_58.peg.
- Hesperetin 7-O-Sulfate [cytosol] -> Hesperetin 7-O-Sulfate [extracellular space]. beta-glucuronidase reaction product export Hesperetin 7-O-Sulfate, no gene assigned.
- Hesperetin [cytosol] -> Hesperetin [extracellular space]. beta-glucuronidase reaction product export Hesperetin, no gene assigned.
- ibuprofen acyl glucuronide [extracellular space] -> ibuprofen acyl glucuronide [cytosol]. transport of D-Glucuronate ibuprofen acyl glucuronide, encoded by 1154912.3.1652_58.peg or 1154912.3.1653_58.peg.
- ibuprofen-S [cytosol] -> ibuprofen-S [extracellular space]. beta-glucuronidase reaction product export ibuprofen-S, no gene assigned.
- ATP [cytosol] + H2O [cytosol] + L-isoleucine [extracellular space] -> ADP [cytosol] + H+ [cytosol] + L-isoleucine [cytosol] + phosphate [cytosol]. L-isoleucine transport via ABC system, encoded by 1154912.3.913_24.peg or 1154912.3.914_25.peg or 1154912.3.915_26.peg or 1154912.3.916_23.peg or 1154912.3.917_22.peg.
- L-isoleucine [extracellular space] <-> L-isoleucine [cytosol]. Transport of L-Isoleucine  via Diffusion, encoded by 1154912.3.1720_29.peg.
- H+ [extracellular space] + L-isoleucine [extracellular space] -> H+ [cytosol] + L-isoleucine [cytosol]. L isoleucine transport in via proton symport, encoded by SAG0321_RS115175 or SAG0321_RS115540.
- L-isoleucine [extracellular space] + Sodium [extracellular space] -> L-isoleucine [cytosol] + Sodium [cytosol]. Transport of L-Isoleucine  via Sodium Symport, encoded by 1154912.3.968_27.peg.
- Indomethacin Glucuronide [extracellular space] -> Indomethacin Glucuronide [cytosol]. transport of D-Glucuronate Indomethacin Glucuronide, encoded by 1154912.3.1652_58.peg or 1154912.3.1653_58.peg.
- Indomethacin [cytosol] -> Indomethacin [extracellular space]. beta-glucuronidase reaction product export Indomethacin, no gene assigned.
- Indanyl Glucuronide M1 [extracellular space] -> Indanyl Glucuronide M1 [cytosol]. transport of D-Glucuronate Indanyl Glucuronide M1, encoded by 1154912.3.1652_58.peg or 1154912.3.1653_58.peg.
- Indinavir [cytosol] -> Indinavir [extracellular space]. beta-glucuronidase reaction product export Indinavir, no gene assigned.
- Isosorbide 5-Mononitrate 2-Beta-D-Glucuronide [extracellular space] -> Isosorbide 5-Mononitrate 2-Beta-D-Glucuronide [cytosol]. transport of D-Glucuronate Isosorbide 5-Mononitrate 2-Beta-D-Glucuronide, encoded by 1154912.3.1652_58.peg or 1154912.3.1653_58.peg.
- Isosorbide 5-Mononitrate [cytosol] -> Isosorbide 5-Mononitrate [extracellular space]. beta-glucuronidase reaction product export Isosorbide 5-Mononitrate, no gene assigned.
- Ketoprofen Glucuronide [extracellular space] -> Ketoprofen Glucuronide [cytosol]. transport of D-Glucuronate Ketoprofen Glucuronide, encoded by 1154912.3.1652_58.peg or 1154912.3.1653_58.peg.
- Ketoprofen (2-(3-Benzoylphenyl)Propionic Acid) [cytosol] -> Ketoprofen (2-(3-Benzoylphenyl)Propionic Acid) [extracellular space]. beta-glucuronidase reaction product export Ketoprofen (2-(3-Benzoylphenyl)Propionic Acid), no gene assigned.
- ATP [cytosol] + H2O [cytosol] + L-leucine [extracellular space] -> ADP [cytosol] + H+ [cytosol] + L-leucine [cytosol] + phosphate [cytosol]. L-leucine transport via ABC system, encoded by 1154912.3.913_24.peg or 1154912.3.914_25.peg or 1154912.3.915_26.peg or 1154912.3.916_23.peg or 1154912.3.917_22.peg.
- H+ [extracellular space] + L-leucine [extracellular space] <-> H+ [cytosol] + L-leucine [cytosol]. L-leucine reversible transport via proton symport, encoded by SAG0321_RS115540 or SAG0321_RS115175.
- L-leucine [extracellular space] + Sodium [extracellular space] -> L-leucine [cytosol] + Sodium [cytosol]. Transport of L-Leucine via Sodium Symport, encoded by 1154912.3.968_27.peg.
- Losartan-E3174/ losartan-M6 [cytosol] -> Losartan-E3174/ losartan-M6 [extracellular space]. beta-glucuronidase reaction product export Losartan-E3174/ losartan-M6, no gene assigned.
- Losartan-N1-glucuronide [extracellular space] -> Losartan-N1-glucuronide [cytosol]. transport of D-Glucuronate Losartan-N1-glucuronide, encoded by 1154912.3.1652_58.peg or 1154912.3.1653_58.peg.
- Losartan-M4 (glucuronide derivative) [extracellular space] -> Losartan-M4 (glucuronide derivative) [cytosol]. transport of D-Glucuronate Losartan-M4 (glucuronide derivative), encoded by 1154912.3.1652_58.peg or 1154912.3.1653_58.peg.
- Losartan-N2-glucuronide / Losartan-M7 [extracellular space] -> Losartan-N2-glucuronide / Losartan-M7 [cytosol]. transport of D-Glucuronate Losartan-N2-glucuronide / Losartan-M7, encoded by 1154912.3.1652_58.peg or 1154912.3.1653_58.peg.
- Losartan [cytosol] -> Losartan [extracellular space]. beta-glucuronidase reaction product export Losartan, no gene assigned.
- H+ [extracellular space] + L-lysine [extracellular space] <-> H+ [cytosol] + L-lysine [cytosol]. L-lysine reversible transport via proton symport, encoded by 1154912.3.729_25.peg.
- H+ [extracellular space] + L-lactate [extracellular space] <-> H+ [cytosol] + L-lactate [cytosol]. L-Lactate Reversible Transport via Proton Symport, no gene assigned.
- ATP [cytosol] + H2O [cytosol] + Maltohexaose [extracellular space] -> ADP [cytosol] + H+ [cytosol] + Maltohexaose [cytosol] + phosphate [cytosol]. maltohexaose transport via ABC system, encoded by SAG0321_RS116020 or SAG0321_RS116015 or SAG0321_RS116025.
- ATP [cytosol] + H2O [cytosol] + maltotriose [extracellular space] -> ADP [cytosol] + H+ [cytosol] + maltotriose [cytosol] + phosphate [cytosol]. Maltotriose transport via ABC system (EC 3.6.3), encoded by unknown gene and SAG0321_RS116020 and SAG0321_RS116025 and SAG0321_RS116015.
- ATP [cytosol] + H2O [cytosol] + Maltose [extracellular space] -> ADP [cytosol] + H+ [cytosol] + Maltose [cytosol] + phosphate [cytosol]. maltose transport via ABC system (EC 3.6.3.19), encoded by unknown genes and SAG0321_RS119130) or SAG0321_RS110985 or (SAG0321_RS116020 and SAG0321_RS116025 and SAG0321_RS116015).
- Maltose [extracellular space] + Phosphoenolpyruvate [cytosol] -> Maltose 6-phosphate [cytosol] + Pyruvate [cytosol]. maltose transport via PEP:Pyr PTS, encoded by SAG0321_RS111145 and SAG0321_RS112475 and SAG0321_RS111145 and unknown gene.
- ATP [cytosol] + H2O [cytosol] + mannotriose (beta-1,4) [extracellular space] -> ADP [cytosol] + H+ [cytosol] + mannotriose (beta-1,4) [cytosol] + phosphate [cytosol]. mannotriose transport via ABC transporter, no gene assigned.
- D-Mannose [extracellular space] + Phosphoenolpyruvate [cytosol] -> D-Mannose 6-phosphate [cytosol] + Pyruvate [cytosol]. D-mannose transport via PEP:Pyr PTS, encoded by (SAG0321_RS113975 or SAG0321_RS111095) or (SAG0321_RS113980 and SAG0321_RS113985 and SAG0321_RS112475 and SAG0321_RS113985 and unknown gene).
- Midazolam-Glucuronide [extracellular space] -> Midazolam-Glucuronide [cytosol]. transport of D-Glucuronate Midazolam-glucuronide, encoded by 1154912.3.1652_58.peg or 1154912.3.1653_58.peg.
- Midazolam Glucuronide [extracellular space] -> Midazolam Glucuronide [cytosol]. transport of D-Glucuronate Midazolam Glucuronide, encoded by 1154912.3.1652_58.peg or 1154912.3.1653_58.peg.
- Midazolam [cytosol] -> Midazolam [extracellular space]. beta-glucuronidase reaction product export Midazolam, no gene assigned.
- ATP [cytosol] + H2O [cytosol] + L-methionyl-L-alanine [extracellular space] -> ADP [cytosol] + H+ [cytosol] + L-methionyl-L-alanine [cytosol] + phosphate [cytosol]. L-methionyl-L-alanine transport via ABC system, encoded by SAG0321_RS116465 or (SAG0321_RS116455 or SAG0321_RS115705) or (SAG0321_RS116460 or SAG0321_RS115710) or SAG0321_RS116445.
- ATP [cytosol] + H2O [cytosol] + D-Methionine [extracellular space] -> ADP [cytosol] + H+ [cytosol] + D-Methionine [cytosol] + phosphate [cytosol]. D-methionine transport via ABC system, encoded by (SAG0321_RS115165 or SAG0321_RS112255) and (SAG0321_RS113155 or SAG0321_RS112260 or SAG0321_RS115150) and unknown gene.
- ATP [cytosol] + H2O [cytosol] + L-Methionine Sulfoxide [extracellular space] -> ADP [cytosol] + H+ [cytosol] + L-Methionine Sulfoxide [cytosol] + phosphate [cytosol]. L-methionine S-oxide transport via ABC system, encoded by (SAG0321_RS115165 or SAG0321_RS112255) and unknown gene and (SAG0321_RS112260 or SAG0321_RS115150 or SAG0321_RS113155).
- ATP [cytosol] + H2O [cytosol] + L-methionine-R-sulfoxide [extracellular space] -> ADP [cytosol] + H+ [cytosol] + L-methionine-R-sulfoxide [cytosol] + phosphate [cytosol]. L-methionine R-oxide transport via ABC system, encoded by (SAG0321_RS112255 or SAG0321_RS115165) and unknown gene and (SAG0321_RS112260 or SAG0321_RS115150 or SAG0321_RS113155).
- ATP [cytosol] + H2O [cytosol] + L-methionine [extracellular space] -> ADP [cytosol] + H+ [cytosol] + L-methionine [cytosol] + phosphate [cytosol]. L-methionine transport via ABC system, encoded by 1154912.3.1387_25.peg or 1154912.3.1573_25.peg or 1154912.3.1574_24.peg or 1154912.3.1575_23.peg or 1154912.3.335_23.peg or 1154912.3.689_23.peg or 1154912.3.964_28.peg or 1154912.3.965_27.peg or 1154912.3.966_26.peg.
- Misonidazole Glucuronide [extracellular space] -> Misonidazole Glucuronide [cytosol]. transport of D-Glucuronate Misonidazole Glucuronide, encoded by 1154912.3.1652_58.peg or 1154912.3.1653_58.peg.
- Misonidazole [cytosol] -> Misonidazole [extracellular space]. beta-glucuronidase reaction product export Misonidazole, no gene assigned.
- Menaquinone 7 [extracellular space] -> Menaquinone 7 [cytosol]. Menaquinone secretion (menaquinone 7), no gene assigned.
- D-Mannitol [extracellular space] + Phosphoenolpyruvate [cytosol] -> D-Mannitol 1-phosphate [cytosol] + Pyruvate [cytosol]. mannitol transport via PEP:Pyr PTS, encoded by unknown genes and SAG0321_RS112475.
- ATP [cytosol] + H2O [cytosol] + Mn2+ [extracellular space] -> ADP [cytosol] + H+ [cytosol] + Mn2+ [cytosol] + phosphate [cytosol]. manganese transport via ABC system (EC 3.6.3.35), encoded by SAG0321_RS115640 and SAG0321_RS115645 and SAG0321_RS115635 and unknown gene.
- H+ [extracellular space] + Mn2+ [extracellular space] -> H+ [cytosol] + Mn2+ [cytosol]. manganese transport in via proton symport, encoded by SAG0321_RS111455 or SAG0321_RS112110.
- Morphine 3-Glucuronide [extracellular space] -> Morphine 3-Glucuronide [cytosol]. transport of D-Glucuronate Morphine 3-Glucuronide, encoded by 1154912.3.1652_58.peg or 1154912.3.1653_58.peg.
- Morphine 6-Glucuronide [extracellular space] -> Morphine 6-Glucuronide [cytosol]. transport of D-Glucuronate Morphine 6-Glucuronide, encoded by 1154912.3.1652_58.peg or 1154912.3.1653_58.peg.
- Morphine [cytosol] -> Morphine [extracellular space]. beta-glucuronidase reaction product export Morphine, no gene assigned.
- Metronidazole Beta-D-Glucuronide [extracellular space] -> Metronidazole Beta-D-Glucuronide [cytosol]. transport of D-Glucuronate Metronidazole Beta-D-Glucuronide, encoded by 1154912.3.1652_58.peg or 1154912.3.1653_58.peg.
- Metronidazole [cytosol] -> Metronidazole [extracellular space]. beta-glucuronidase reaction product export Metronidazole, no gene assigned.
- ATP [cytosol] + H2O [cytosol] + Nicotinate [extracellular space] -> ADP [cytosol] + H+ [cytosol] + Nicotinate [cytosol] + phosphate [cytosol]. Nicotinic acid transport in via ABC transporter, encoded by 1154912.3.936.peg.
- H+ [extracellular space] + Sodium [cytosol] <-> H+ [cytosol] + Sodium [extracellular space]. Sodium Proton Antiporter (H:Na Is 1:1), encoded by (SAG0321_RS110805 or SAG0321_RS113020) or (unknown gene and (SAG0321_RS113020 or SAG0321_RS110805)).
- Ammonium [extracellular space] <-> Ammonium [cytosol]. Transport of Ammonium ion (EC 3.2.1.18), no gene assigned.
- Nisoldipine (M5) Glucuronide [extracellular space] -> Nisoldipine (M5) Glucuronide [cytosol]. transport of D-Glucuronate Nisoldipine (M5) Glucuronide, encoded by 1154912.3.1652_58.peg or 1154912.3.1653_58.peg.
- Nisoldipine (M5) [cytosol] -> Nisoldipine (M5) [extracellular space]. beta-glucuronidase reaction product export Nisoldipine (M5), no gene assigned.

Subsystem: Transport, extracellular